Cardiolipin Biosynthesis CL(20:4(5Z,8Z,11Z,14Z)/14:0/16:0/22:6(4Z,7Z,10Z,13Z,16Z,19Z)) (SMP0672293)

Organism: Rattus norvegicus
Category: Metabolite Pathway / Metabolic
Propagated by homology from S

Description
Cardiolipin (CL) is an important component of the inner mitochondrial membrane where it constitutes about 20% of the total lipid composition. It is essential for the optimal function of numerous enzymes that are involved in mitochondrial energy metabolism (Wikipedia). Cardiolipin biosynthesis occurs mainly in the mitochondria, but there also exists an alternative synthesis route for CDP-diacylglycerol that takes place in the endoplasmic reticulum. This second route may supplement this pathway. All membrane-localized enzymes are coloured dark green in the image. First, dihydroxyacetone phosphate (or glycerone phosphate) from glycolysis is used by the cytosolic enzyme glycerol-3-phosphate dehydrogenase [NAD(+)] to synthesize sn-glycerol 3-phosphate. Second, the mitochondrial outer membrane enzyme glycerol-3-phosphate acyltransferase esterifies an acyl-group to the sn-1 position of sn-glycerol 3-phosphate to form 1-acyl-sn-glycerol 3-phosphate (lysophosphatidic acid or LPA). Third, the enzyme 1-acyl-sn-glycerol-3-phosphate acyltransferase converts LPA into phosphatidic acid (PA or 1,2-diacyl-sn-glycerol 3-phosphate) by esterifying an acyl-group to the sn-2 position of the glycerol backbone. PA is then transferred to the inner mitochondrial membrane to continue cardiolipin synthesis. Fourth, magnesium-dependent phosphatidate cytidylyltransferase catalyzes the conversion of PA into CDP-diacylglycerol. Fifth, CDP-diacylglycerol--glycerol-3-phosphate 3-phosphatidyltransferase synthesizes phosphatidylglycerophosphate (PGP). Sixth, phosphatidylglycerophosphatase and protein-tyrosine phosphatase dephosphorylates PGP to form phosphatidylglycerol (PG). Last, cardiolipin synthase catalyzes the synthesis of cardiolipin by transferring a phosphatidyl group from a second CDP-diacylglycerol to PG. It requires a divalent metal cation cofactor.

References
PMID 15057822, PMID 22673903, PMID 15489334, PMID 15632090